Carbon fixation in photosynthetic organisms in Mesotoga prima MesG1.Ag.4.2
Subsystem of Path2Models BMID000000142744, a genome-scale metabolic model of Mesotoga prima MesG1.Ag.4.2. It holds 17 reactions and 17 genes.
The model assigns no subsystems; reactions are grouped by the KEGG pathway of their KEGG reaction, so a group may be only a fragment of its pathway. Arrows are two-way because the pipeline did not curate directions.

reaction | equation | compartment | EC | gene rule | PMID
MNXR2184_i: D-fructose-1,6-bisphosphate D-glyceraldehyde-3-phosphate-lyase (glycerone-phosphate-forming) | D-fructofuranose 1,6-bisphosphate(4-) ⇌ D-glyceraldehyde 3-phosphate + glycerone phosphate | intracellular | 4.1.2.13 | THEBA_RS00860 or fba | -
MNXR2549_i: D-glyceraldehyde-3-phosphate:NAD+ oxidoreductase (phosphorylating) | H(+) + NADH(2-) + 3-phosphonato-D-glyceroyl phosphate(4-) ⇌ D-glyceraldehyde 3-phosphate + NAD(+) + phosphate | intracellular | 1.2.1.12, 1.2.1.13, 1.2.1.59 | gap | -
MNXR5115_i: D-glyceraldehyde-3-phosphate aldose-ketose-isomerase | glycerone phosphate ⇌ D-glyceraldehyde 3-phosphate | intracellular | 5.3.1.1 | tpiA | -
MNXR56324_i: Sedoheptulose-7-phosphate:D-glyceraldehyde-3-phosphate glycolaldehyde transferase | sedoheptulose 7-phosphate(2-) + D-glyceraldehyde 3-phosphate ⇌ D-xylulose 5-phosphate(2-) + D-ribose 5-phosphate | intracellular | 2.2.1.1 | THEBA_RS06740 | -
MNXR55894_i: D-ribose-5-phosphate aldose-ketose-isomerase | D-ribulose 5-phosphate(2-) ⇌ D-ribose 5-phosphate | intracellular | 5.3.1.20, 5.3.1.6 | rpiB | -
MNXR4653_i: D-Ribulose-5-phosphate 3-epimerase | D-xylulose 5-phosphate(2-) ⇌ D-ribulose 5-phosphate(2-) | intracellular | 5.1.3.1 | rpe | -
MNXR35646_i: D-Fructose 6-phosphate:D-glyceraldehyde-3-phosphate glycolaldehyde transferase | D-xylulose 5-phosphate(2-) + D-erythrose 4-phosphate(2-) ⇌ D-glyceraldehyde 3-phosphate + beta-D-fructofuranose 6-phosphate(2-) | intracellular | 2.2.1.1 | THEBA_RS06740 | -
MNXR2550_i: D-glyceraldehyde-3-phosphate:NADP+ oxidoreductase (phosphorylating) | H(+) + 3-phosphonato-D-glyceroyl phosphate(4-) + NADPH ⇌ NADP(+) + D-glyceraldehyde 3-phosphate + phosphate | intracellular | 1.2.1.13, 1.2.1.59 | gap | -
MNXR39683_i: D-Fructose-1,6-bisphosphate 1-phosphohydrolase | H2O + D-fructofuranose 1,6-bisphosphate(4-) ⇌ beta-D-fructofuranose 6-phosphate(2-) + phosphate | intracellular | 3.1.3.11 | glpX or THEBA_RS02335 or THEBA_RS03040 or THEBA_RS09475 or pfkA | -
MNXR3470_i: (S)-malate:NAD+ oxidoreductase (decarboxylating) | NAD(+) + (S)-malate ⇌ NADH(2-) + CO(2) + pyruvate | intracellular | 1.1.1.38, 1.1.1.39, 1.1.1.40, 4.1.1.3 | THEBA_RS06940 | -
MNXR4383_i: ATP:oxaloacetate carboxy-lyase (transphosphorylating;phosphoenolpyruvate-forming) | CO(2) + ADP + phosphoenolpyruvate ⇌ ATP + oxaloacetate | intracellular | 4.1.1.49 | THEBA_RS10250 | -
MNXR32641_i: L-Aspartate:2-oxoglutarate aminotransferase | oxaloacetate + L-glutamate ⇌ 2-oxoglutarate + L-aspartate(1-) | intracellular | 2.6.1.1 | THEBA_RS02340 or aspC | -
MNXR32635_i: L-Alanine:2-oxoglutarate aminotransferase | pyruvate + L-glutamate ⇌ 2-oxoglutarate + L-alanine zwitterion | intracellular | 2.6.1.2 | THEBA_RS02340 or aspC | -
MNXR4381_i: phosphate:oxaloacetate carboxy-lyase (adding phosphate;phosphoenolpyruvate-forming) | H(+) + oxaloacetate + phosphate ⇌ CO(2) + H2O + phosphoenolpyruvate | intracellular | 4.1.1.31 | THEBA_RS10250 | -
MNXR4389_i: ATP:pyruvate,phosphate phosphotransferase | pyruvate + ATP + phosphate ⇌ H(+) + diphosphate(3-) + AMP + phosphoenolpyruvate | intracellular | 2.7.9.1 | ppdK | -
MNXR2186_i: Sedoheptulose 1,7-bisphosphate D-glyceraldehyde-3-phosphate-lyase | D-erythrose 4-phosphate(2-) + glycerone phosphate ⇌ sedoheptulose 1,7-bisphosphate(4-) | intracellular | 4.1.2.-, 4.1.2.13 | THEBA_RS00860 or fba | -
MNXR4189_i: ATP:3-phospho-D-glycerate 1-phosphotransferase | 3-phosphonato-D-glyceroyl phosphate(4-) + ADP ⇌ 3-phospho-D-glycerate + ATP | intracellular | 2.7.2.3 | tpiA | -

Genes: THEBA_RS00860, fba, gap, tpiA, glpX, THEBA_RS02335, THEBA_RS03040, THEBA_RS09475, pfkA, THEBA_RS10250, THEBA_RS06740, rpiB, rpe, THEBA_RS02340, aspC, ppdK, THEBA_RS06940